Fischerella-sp-NIES-3754 (paromita98/RECONSTRUCTION-OF-GENOME-SCALE-METABOLIC-MODEL): UDP-beta-L-arabinose biosynthesis II (from beta-L-arabinose)
Organism: an organism or community that the file does not name
3 reactions and 1 gene.

1. ATP:L-arabinose 1-phosphotransferase, EC 2.7.1.46
   ATP + L-Arabinose → H+ + ADP + beta-L-Arabinose 1-phosphate  (cytosol)
   Genes: NZ_AP017305_1_934990_933920

2. ATP:L-arabinose 1-phosphotransferase, EC 2.7.1.46
   ATP + beta-L-Arabinose → H+ + ADP + beta-L-Arabinose 1-phosphate  (cytosol)
   Genes: NZ_AP017305_1_934990_933920

3. ATP:L-arabinose 1-phosphotransferase, EC 2.7.1.46
   ATP + alpha-L-Arabinose → H+ + ADP + beta-L-Arabinose 1-phosphate  (cytosol)
   Genes: NZ_AP017305_1_934990_933920